Glucosinolate biosynthesis in Moorella thermoacetica (strain ATCC 39073)
Subsystem of Path2Models BMID000000141240, a genome-scale metabolic model of Moorella thermoacetica (strain ATCC 39073). It holds 3 reactions and 2 genes.
The model assigns no subsystems; reactions are grouped by the KEGG pathway of their KEGG reaction, so a group may be only a fragment of its pathway. Arrows are two-way because the pipeline did not curate directions.

- 3-methyl-2-oxobutanoate + L-glutamate <=> L-valine zwitterion + 2-oxoglutarate in the intracellular. L-Valine:2-oxoglutarate aminotransferase (EC 2.6.1.42, 2.6.1.6), encoded by Moth_2260 or MetaCyc_GH0A_2341_MONOMER. KEGG R01214.
- 2-oxoglutarate + L-isoleucine zwitterion <=> (S)-3-methyl-2-oxovalerate + L-glutamate in the intracellular. L-Isoleucine:2-oxoglutarate aminotransferase (EC 2.6.1.42, 2.6.1.67), encoded by Moth_2260 or MetaCyc_GH0A_2341_MONOMER. KEGG R02199.
- 4-methyl-2-oxopentanoate + L-glutamate <=> L-leucine zwitterion + 2-oxoglutarate in the intracellular. L-Leucine:2-oxoglutarate aminotransferase (EC 2.6.1.42, 2.6.1.6, 2.6.1.67), encoded by Moth_2260 or MetaCyc_GH0A_2341_MONOMER. KEGG R01090.